Bifidobacterium_6 (cgj-tang/MAMBO_MCMC_run): Amino sugar and nucleotide sugar metabolism
Organism: an organism or community that the file does not name
9 reactions and 9 genes.
The model file names no subsystems; reactions are grouped by the subsystem or pathway that their identifiers have in BiGG, VMH, KEGG or MetaCyc, so a group may be only a fragment of its pathway.

1. Acetyl-CoA:D-glucosamine-1-phosphate N-acetyltransferase (rxn03638_c0), EC 2.3.1.157
   Acetyl-CoA + D-Glucosamine1-phosphate → CoA + H+ + N-Acetyl-D-glucosamine1-phosphate  (cytosol_0)
   Genes: (kb|g.26958.CDS.643) and (kb|g.26958.CDS.643)

2. UTP:N-acetyl-alpha-D-glucosamine-1-phosphate uridylyltransferase (rxn00293_c0), EC 2.7.7.23
   UTP + N-Acetyl-D-glucosamine1-phosphate ⇌ PPi + UDP-N-acetylglucosamine  (cytosol_0)
   Genes: (kb|g.26958.CDS.643) and (kb|g.26958.CDS.643)

3. Phosphoenolpyruvate:UDP-N-acetyl-D-glucosamine (rxn00461_c0), EC 2.5.1.7
   UDP-N-acetylglucosamine + Phosphoenolpyruvate ⇌ Phosphate + H+ + UDP-N-acetylglucosamine enolpyruvate  (cytosol_0)
   Genes: kb|g.26958.CDS.1652

4. UDP-N-acetylmuramate:NADP+ oxidoreductase (rxn02285_c0), EC 1.1.1.158, 1.3.1.98
   NADP + UDP-MurNAc ⇌ NADPH + H+ + UDP-N-acetylglucosamine enolpyruvate  (cytosol_0)
   Genes: kb|g.26958.CDS.1189

5. UDP-N-acetyl-D-glucosamine 4-epimerase (rxn00295_c0), EC 5.1.3.2, 5.1.3.7
   UDP-N-acetylglucosamine ⇌ UDP-N-acetyl-D-galactosamine  (cytosol_0)
   Genes: (kb|g.26958.CDS.1193) or (kb|g.26958.CDS.1719)

6. D-Glucosamine 1-phosphate 1,6-phosphomutase (rxn01485_c0), EC 5.4.2.10
   D-Glucosamine1-phosphate ⇌ D-Glucosamine phosphate  (cytosol_0)
   Genes: kb|g.26958.CDS.1219

7. N-Acetyl-D-glucosamine-6-phosphate amidohydrolase (rxn01484_c0), EC 3.5.1.25
   H2O + N-Acetyl-D-glucosamine 6-phosphate ⇌ Acetate + D-Glucosamine phosphate  (cytosol_0)
   Genes: kb|g.26958.CDS.480

8. Hexosaminidase (rxn00016_c0), EC 3.2.1.52
   H2O + Chitobiose → 2 N-Acetyl-D-glucosamine  (cytosol_0)
   Genes: kb|g.26958.CDS.1517

9. N-Acyl-D-glucosamine 2-epimerase (rxn00897_c0), EC 2.7.1.59, 5.1.3.8
   N-Acetyl-D-glucosamine ⇌ N-Acetyl-D-mannosamine  (cytosol_0)
   Genes: kb|g.26958.CDS.665

Genes: kb|g.26958.CDS.643, kb|g.26958.CDS.1652, kb|g.26958.CDS.1193, kb|g.26958.CDS.1719, kb|g.26958.CDS.1219, kb|g.26958.CDS.1517, kb|g.26958.CDS.480, kb|g.26958.CDS.665, kb|g.26958.CDS.1189